1496.3074.PATRIC.KEGGprot.bhi (csbl/cdifficile_diet_interactions): Valine, leucine and isoleucine degradation
Organism: an organism or community that the file does not name
6 reactions and 3 genes.
The model file names no subsystems; reactions are grouped by the subsystem or pathway that their identifiers have in BiGG, VMH, KEGG or MetaCyc, so a group may be only a fragment of its pathway.
The model names genes by KEGG entries, such as psyt:DSAG12_01122. These are probably homologs, not this organism's own genes.

reaction | equation | compartment | EC | gene rule | PMID
Isovaleryl-Coa Dehydrogenase | Isovaleryl-CoA + FAD <=> Dimethylacryloyl-CoA + FADH2 | cytosol | 1.3.8.4, 1.3.99.10, 1.3.99.3 | psyt:DSAG12_01122 | -
(S)-Methylmalonate semialdehyde:NAD+ oxidoreductase | 3-Oxo-2-methylpropanoate + H2O + NAD <=> Methylmalonate + NADH + 2 H+ | cytosol | 1.2.1.3 | cdc:CD196_2070 | -
3-methyl-2-oxobutanoate dehydrogenase, 4-Methyl-2-oxopentanoate transforming | TPP + 4MOP + H+ <=> 3-Methyl-1-hydroxybutyl-TPP + CO2 | cytosol | 1.2.4.4 | vbs:EGM51_15505 | -
3-methyl-2-oxobutanoate dehydrogenase, 3-Methyl-2-oxopentanoate transforming | 3MOP + TPP + H+ <=> 2-Methyl-1-hydroxybutyl-TPP + CO2 | cytosol | 1.2.4.4 | vbs:EGM51_15505 | -
3-methyl-2-oxobutanoate dehydrogenase, 2-Methyl-1-hydroxypropyl-ThPP transforming | 2-Methyl-1-hydroxypropyl-TPP + Lipoamide <=> TPP + S-(2-Methylpropionyl)-dihydrolipoamide | cytosol | 1.2.4.4 | vbs:EGM51_15505 | -
3-methyl-2-oxobutanoate dehydrogenase | TPP + H+ + 3-Methyl-2-oxobutanoate <=> CO2 + 2-Methyl-1-hydroxypropyl-TPP | cytosol | 1.2.4.4 | vbs:EGM51_15505 | -

Genes: vbs:EGM51_15505, psyt:DSAG12_01122, cdc:CD196_2070